Viral life cycle - HIV-1 - Salmonella enterica subsp. enterica serovar Enteritidis OLF-SE1-1019-1
KEGG pathway senl03250
Organism: Salmonella enterica subsp. enterica serovar Enteritidis OLF-SE1-1019-1 (Prokaryotes > Bacteria > Enterobacteria > Salmonella)
Genes are placed on KEGG's reference pathway by orthology. The organism may not use every step.
Class: Genetic Information Processing > Information processing in viruses

Genes
IY59_17460: peptidylprolyl isomerase [K03767; EC 5.2.1.8]
